Lactobacillus rossiae DSM 15814 (Tjmoutinho/Lactobacillus): Cysteine and methionine metabolism
Organism: Furfurilactobacillus rossiae DSM 15814
8 reactions and 8 genes.
The model file names no subsystems; reactions are grouped by the subsystem or pathway that their identifiers have in BiGG, VMH, KEGG or MetaCyc, so a group may be only a fragment of its pathway.

1. acetyl-CoA:L-serine O-acetyltransferase, EC 2.3.1.30
   Acetyl-CoA + L-Serine -> CoA + O-Acetyl-L-serine  (cytosol)
   Genes: 1114972_._5_._peg_._2359

2. O3-acetyl-L-serine:hydrogen-sulfide 2-amino-2-carboxyethyltransferase, EC 2.5.1.47, 2.5.1.65
   H2S + O-Acetyl-L-serine -> Acetate + L-Cysteine  (cytosol)
   Genes: 1114972_._5_._peg_._2358

3. L-Cysteine hydrogen-sulfide-lyase (deaminating; pyruvate-forming), EC 4.1.99.1, 4.4.1.1, 4.4.1.28
   H2O + L-Cysteine -> NH3 + Pyruvate + H+ + H2S  (cytosol)
   Genes: 1114972_._5_._peg_._51

4. Methylthioadenosine methylthioribohydrolase, EC 3.2.2.16, 3.2.2.9
   H2O + 5-Methylthioadenosine <-> Adenine + 5-Methylthio-D-ribose  (cytosol)
   Genes: 1114972_._5_._peg_._1194 and 1114972_._5_._peg_._1194

5. S-Adenosyl-L-homocysteine homocysteinylribohydrolase, EC 3.2.2.9
   H2O + S-Adenosyl-homocysteine <-> Adenine + S-Ribosylhomocysteine  (cytosol)
   Genes: 1114972_._5_._peg_._1194 and 1114972_._5_._peg_._1194

6. 5-Methyltetrahydropteroyltri-L-glutamate:L-homocysteine S-methyltransferase, EC 2.1.1.14
   Homocysteine + 5-Methyltetrahydropteroyltri-L-glutamate <-> L-Methionine + Tetrahydropteroyltri-L-glutamate  (cytosol)
   Genes: 1114972_._5_._peg_._654

7. ATP:L-methionine S-adenosyltransferase, EC 2.5.1.6
   H2O + ATP + L-Methionine -> Phosphate + PPi + S-Adenosyl-L-methionine + H+  (cytosol)
   Genes: 1114972_._5_._peg_._17

8. 3-Mercaptolactate:NAD+ oxidoreductase, EC 1.1.1.27
   NAD + 3-Mercaptolactate <-> NADH + H+ + Mercaptopyruvate  (cytosol)
   Genes: 1114972_._5_._peg_._1361 or 1114972_._5_._peg_._2540